A KEGG organism pathway
Organism: Escherichia coli O157:H7 Xuzhou21 (EHEC) (Prokaryotes > Bacteria > Enterobacteria > Escherichia)
Genes are placed on KEGG's reference pathway by orthology. The organism may not use every step.

Genes
* tolC (CDCO157_3664): outer membrane channel protein [K12340]
* hlyD (CDCO157_A0020): hemolysin [K11003]
* hlyB (CDCO157_A0019): hemolysin [K11004]
* CDCO157_3473: EprI [K03221]
* CDCO157_4286: EscF [K03221]
* CDCO157_4310: EscC [K03219]
* CDCO157_4308: EscJ [K03222]
* CDCO157_4318: type III secretion system protein [K03226]
* CDCO157_4317: EscS [K03227]
* CDCO157_4316: EscT [K03228]
* CDCO157_4315: secretion system apparatus protein SsaU [K03229]
* CDCO157_3484: EivA [K03230]
* CDCO157_4304: hypothetical protein [K03230]
* CDCO157_4303: EscN [K03224; EC 7.4.2.8]
* CDCO157_3479: surface presentation of antigens protein SpaO [K03225]
* CDCO157_4300: SepQ [K03225]
* etpD (CDCO157_A0003): EtpD [K02453]
* etpO (CDCO157_A0014): EptO [K02465]
* etpC (CDCO157_A0002): EtpC [K02452]
* etpF (CDCO157_A0005): EtpF [K02455]
* etpG (CDCO157_A0006): EtpG [K02456]
* etpH (CDCO157_A0007): EtpH [K02457]
* etpI (CDCO157_A0008): EtpI [K02458]
* etpJ (CDCO157_A0009): EptJ [K02459]
* etpK (CDCO157_A0010): EtpK [K02460]
* etpL (CDCO157_A0011): EtpL [K02461]
* etpM (CDCO157_A0012): EtpM [K02462]
* etpE (CDCO157_A0004): EtpE [K02454; EC 7.4.2.8]
* etpN (CDCO157_A0013): EptN [K02464; EC 3.4.23.43, 2.1.1.-]
* secD (CDCO157_0447): preprotein translocase subunit SecD [K03072]
* secF (CDCO157_0448): preprotein translocase subunit SecF [K03074]
* secE (CDCO157_4644): preprotein translocase subunit SecE [K03073]
* secG (CDCO157_3795): preprotein translocase subunit SecG [K03075]
* secY (CDCO157_3904): preprotein translocase subunit SecY [K03076]
* yajC (CDCO157_0446): preprotein translocase subunit YajC [K03210]
* CDCO157_4376: putative inner membrane protein translocase component YidC [K03217]
* secA (CDCO157_0101): preprotein translocase subunit SecA [K03070; EC 7.4.2.8]
* CDCO157_0100: SecA regulator SecM [K13301]
* CDCO157_4050: cell division protein FtsY [K03110]
* CDCO157_4224: preprotein translocase subunit SecB [K03071]
* CDCO157_3239: signal recognition particle protein [K03106; EC 3.6.5.4]
* tatA (CDCO157_4504): twin arginine translocase protein [K03116]
* CDCO157_4505: sec-independent translocase [K03117]
* CDCO157_4506: twin-arginine protein translocation system subunit TatC [K03118]
* tatE (CDCO157_0652): twin arginine translocase protein E [K03425]
* traB (CDCO157_B0004): Conjugal transfer protein TraB [K03194]
* traF (CDCO157_B0008): Putative conjugal transfer protein TraF [K03200]
* traH (CDCO157_B0011): Conjugal transfer protein TraH [K03204]
* traA (CDCO157_B0051): Conjugal transfer protein TraA [K03201]
* traG (CDCO157_B0010): Conjugal transfer protein TraG [K03203]
* traI (CDCO157_B0012): Conjugal transfer protein TraI [K03195]
* traE (CDCO157_B0007): Conjugal transfer protein TraE [K03199; EC 7.4.2.8]
* traJ (CDCO157_B0013): Conjugal transfer protein TraJ [K03196; EC 7.4.2.8]
* traK (CDCO157_B0014): Conjugal transfer protein TraK [K03205; EC 7.4.2.8]
* CDCO157_0233: VgrG [K11904]
* CDCO157_0591: Vgr [K11904]
* CDCO157_1905: VgrE [K11904]
* CDCO157_0231: hypothetical protein [K11903]
* CDCO157_0223: lipoprotein [K11906]
* CDCO157_0216: IcmF-like protein [K11891]
* CDCO157_0221: hypothetical protein [K11892]
* CDCO157_0220: putative ATP-dependent Clp proteinase ATP-binding chain [K11907]

The pathway described above: Bacterial secretion system - Escherichia coli O157:H7 Xuzhou21 (EHEC)
KEGG pathway elx03070
Class: Environmental Information Processing > Membrane transport
